Cardiolipin Biosynthesis CL(14:0/14:0/14:1(9Z)/18:0) (SMP0096182, PW097205)

Organism: Drosophila melanogaster
Category: Metabolic

Steps
1. NADH + Dihydroxyacetone phosphate + Hydrogen Ion => NAD + Glycerol 3-phosphate; catalyst: Glycerol-3-phosphate dehydrogenase [NAD(+)], cytoplasmic (Gpdh)
2. Tetradecanoyl-CoA + Glycerol 3-phosphate => Coenzyme A + LPA(14:0/0:0); catalyst: BcDNA.GH07066 (mino)
3. LPA(14:0/0:0) + Tetradecanoyl-CoA => Coenzyme A + PA(14:0/14:0); catalyst: 1-acyl-sn-glycerol-3-phosphate acyltransferase (Agpat1)
4. Transport: PA(14:0/14:0) [Mitochondrial Outer Membrane] => PA(14:0/14:0) [Mitochondrial Inner Membrane]
5. PA(14:0/14:0) + Cytidine triphosphate => CDP-DG(14:0/14:0) + Pyrophosphate; catalyst: Phosphatidate cytidylyltransferase (CdsA-RA); EC 2.7.7.41
6. CDP-DG(14:0/14:0) + Glycerol 3-phosphate => Cytidine monophosphate + PGP(14:0/14:0); catalyst: CDP-diacylglycerol--glycerol-3-phosphate 3-phosphatidyltransferase (PL D); EC 2.7.8.5
7. Water + PGP(14:0/14:0) => PG(14:0/14:0) + Phosphate; catalyst: Phosphatidylglycerophosphatase and protein-tyrosine phosphatase 1 (PTPMT1)
8. PG(14:0/14:0) + CDP-DG(14:1(9Z)/18:0) => Cytidine monophosphate + CL(14:0/14:0/14:1(9Z)/18:0); catalyst: Probable cardiolipin synthase (CMP-forming) (CLS)

Linked pathways
Glycolysis via Dihydroxyacetone phosphate

Proteins
Phosphatidate cytidylyltransferase (CdsA-RA, B6IDT4); BcDNA.GH07066 (mino, Q9Y137); 1-acyl-sn-glycerol-3-phosphate acyltransferase (Agpat1, Q9VYJ4); Glycerol-3-phosphate dehydrogenase [NAD(+)], cytoplasmic (Gpdh, Q9VML0); CDP-diacylglycerol--glycerol-3-phosphate 3-phosphatidyltransferase (PL D, Q9VE36); Phosphatidylglycerophosphatase and protein-tyrosine phosphatase 1 (PTPMT1, Q9VCI6); Probable cardiolipin synthase (CMP-forming) (CLS, Q9VBN4)

Metabolites
CDP-DG(14:0/14:0); CDP-DG(14:1(9Z)/18:0); CL(14:0/14:0/14:1(9Z)/18:0); Coenzyme A; Cytidine monophosphate; Cytidine triphosphate; Dihydroxyacetone phosphate; Glycerol 3-phosphate; Hydrogen Ion; LPA(14:0/0:0); NAD; NADH; PA(14:0/14:0); PG(14:0/14:0); PGP(14:0/14:0); Phosphate; Pyrophosphate; Tetradecanoyl-CoA; Water

Description
Cardiolipin (CL) is an important component of the inner mitochondrial membrane where it constitutes about 20% of the total lipid composition. It is essential for the optimal function of numerous enzymes that are involved in mitochondrial energy metabolism (Wikipedia). Cardiolipin biosynthesis occurs mainly in the mitochondria, but there also exists an alternative synthesis route for CDP-diacylglycerol that takes place in the endoplasmic reticulum. This second route may supplement this pathway. All membrane-localized enzymes are coloured dark green in the image. First, dihydroxyacetone phosphate (or glycerone phosphate) from glycolysis is used by the cytosolic enzyme glycerol-3-phosphate dehydrogenase [NAD(+)] to synthesize sn-glycerol 3-phosphate. Second, the mitochondrial outer membrane enzyme glycerol-3-phosphate acyltransferase esterifies an acyl-group to the sn-1 position of sn-glycerol 3-phosphate to form 1-acyl-sn-glycerol 3-phosphate (lysophosphatidic acid or LPA). Third, the enzyme 1-acyl-sn-glycerol-3-phosphate acyltransferase converts LPA into phosphatidic acid (PA or 1,2-diacyl-sn-glycerol 3-phosphate) by esterifying an acyl-group to the sn-2 position of the glycerol backbone. PA is then transferred to the inner mitochondrial membrane to continue cardiolipin synthesis. Fourth, magnesium-dependent phosphatidate cytidylyltransferase catalyzes the conversion of PA into CDP-diacylglycerol. Fifth, CDP-diacylglycerol--glycerol-3-phosphate 3-phosphatidyltransferase synthesizes phosphatidylglycerophosphate (PGP). Sixth, phosphatidylglycerophosphatase and protein-tyrosine phosphatase dephosphorylates PGP to form phosphatidylglycerol (PG). Last, cardiolipin synthase catalyzes the synthesis of cardiolipin by transferring a phosphatidyl group from a second CDP-diacylglycerol to PG. It requires a divalent metal cation cofactor.